# Chlorocyclohexane and chlorobenzene degradation - Marinobacter sp. RI1
KEGG pathway mrx00361
Organism: Marinobacter sp. RI1 (Prokaryotes > Bacteria > other Gammaproteobacteria > Marinobacter)
The steps and any description are KEGG's general ones. This genome's genes are matched to them by orthology.
Only part of this genome's gene assignments is listed here.
Class: Metabolism > Xenobiotics biodegradation and metabolism

[Reactions]
  Chloroacetic acid => Glycolate. Chloroacetic acid + H2O <=> Glycolate + Hydrochloric acid (R05287, EC 3.8.1.2). Catalysed by 2-haloacid dehalogenase: MspRI1_03650.
